One subsystem of Lactobacillus sakei strain RI-410 (Tjmoutinho/Lactobacillus), a genome-scale metabolic model of Latilactobacillus sakei: 52 reactions and 44 genes.
The model file names no subsystems; reactions are grouped by the subsystem or pathway that their identifiers have in BiGG, VMH, KEGG or MetaCyc, so a group may be only a fragment of its pathway.

reaction | equation | compartment | EC | gene rule | PMID
ATP phosphohydrolase (protein-secreting) | H2O + ATP -> ADP + Phosphate + H+ | cytosol | 3.6.1.15, 3.6.1.3, 3.6.1.5 | 1599__SBML_DOT)SBML_DOT__peg_._17 or 1599__SBML_DOT)SBML_DOT__peg_._273 | -
guanosine-3',5'-bis(diphosphate) 3'-diphosphohydrolase | H2O + Guanosine 3',5'-bis(diphosphate) -> PPi + GDP | cytosol | 3.1.7.2 | 1599__SBML_DOT)SBML_DOT__peg_._1326 | -
ATP:AMP phosphotransferase | ATP + AMP + H+ <-> 2 ADP | cytosol | 2.7.4.3 | 1599__SBML_DOT)SBML_DOT__peg_._892 | -
2'-Deoxyguanosine 5'-triphosphate:oxydized-thioredoxin 2'-oxidoreductase | GTP + trdrd -> H2O + dGTP + trdox | cytosol | 1.17.4.2 | 1599__SBML_DOT)SBML_DOT__peg_._1139 | -
ATP:deoxyguanosine 5'-phosphotransferase | ATP + Deoxyguanosine <-> ADP + H+ + dGMP | cytosol | 2.7.1.113 | (1599__SBML_DOT)SBML_DOT__peg_._1057 and 1599__SBML_DOT)SBML_DOT__peg_._1057) or 1599__SBML_DOT)SBML_DOT__peg_._1057 | -
ATP:(d)GMP phosphotransferase | ATP + H+ + dGMP <-> ADP + dGDP | cytosol | 2.7.4.12, 2.7.4.8 | 1599__SBML_DOT)SBML_DOT__peg_._613 or 1599__SBML_DOT)SBML_DOT__peg_._613 | -
Adenosine ribohydrolase | H2O + Adenosine <-> D-Ribose + Adenine | cytosol | 3.2.2.1, 3.2.2.7, 3.2.2.8 | 1599__SBML_DOT)SBML_DOT__peg_._696 | -
Xanthosine ribohydrolase | H2O + Xanthosine <-> D-Ribose + XAN | cytosol | 3.2.2.1, 3.2.2.8 | 1599__SBML_DOT)SBML_DOT__peg_._696 | -
Inosine ribohydrolase | H2O + Inosine <-> D-Ribose + HYXN | cytosol | 3.2.2.1, 3.2.2.2, 3.2.2.8 | 1599__SBML_DOT)SBML_DOT__peg_._696 | -
Guanosine ribohydrolase | H2O + Guanosine <-> D-Ribose + Guanine | cytosol | 3.2.2.1, 3.2.2.8 | 1599__SBML_DOT)SBML_DOT__peg_._696 | -
guanosine:phosphate alpha-D-ribosyltransferase | Phosphate + Guanosine <-> Guanine + Ribose 1-phosphate | cytosol | 2.4.2.1, 2.4.2.15 | 1599__SBML_DOT)SBML_DOT__peg_._1554 | -
GMP:diphosphate 5-phospho-alpha-D-ribosyltransferase | PRPP + Guanine -> PPi + H+ + GMP | cytosol | 2.4.2.22, 2.4.2.7, 2.4.2.8 | 1599__SBML_DOT)SBML_DOT__peg_._1012 | -
inosine-5'-phosphate:NADP+ oxidoreductase (aminating) | NADPH + 2 H+ + GMP -> NADP + NH3 + IMP | cytosol | 1.6.6.8, 1.7.1.7 | 1599__SBML_DOT)SBML_DOT__peg_._751 | -
IMP:L-aspartate ligase (GDP-forming) | GTP + L-Aspartate + IMP -> Phosphate + GDP + 2 H+ + Adenylosuccinate | cytosol | 6.3.4.4 | 1599__SBML_DOT)SBML_DOT__peg_._193 | -
N6-(1,2-dicarboxyethyl)AMP AMP-lyase (fumarate-forming) | Adenylosuccinate <-> AMP + Fumarate | cytosol | 4.3.2.2 | (1599__SBML_DOT)SBML_DOT__peg_._643 or 1599__SBML_DOT)SBML_DOT__peg_._769) or (1599__SBML_DOT)SBML_DOT__peg_._643 or 1599__SBML_DOT)SBML_DOT__peg_._769) | -
1-(5'-Phosphoribosyl)-5-amino-4-(N-succinocarboxamide)-imidazole AMP-lyase | SAICAR <-> H+ + Fumarate + AICAR | cytosol | 4.3.2.2 | (1599__SBML_DOT)SBML_DOT__peg_._643 or 1599__SBML_DOT)SBML_DOT__peg_._769) or (1599__SBML_DOT)SBML_DOT__peg_._643 or 1599__SBML_DOT)SBML_DOT__peg_._769) | -
10-Formyltetrahydrofolate:5'-phosphoribosyl-5-amino-4-imidazolecarboxamide formyltransferase | 10-Formyltetrahydrofolate + AICAR <-> Tetrahydrofolate + FAICAR | cytosol | 2.1.2.3 | 1599__SBML_DOT)SBML_DOT__peg_._634 and 1599__SBML_DOT)SBML_DOT__peg_._634 | -
10-Formyltetrahydrofolate:5'-phosphoribosylglycinamide formyltransferase | 10-Formyltetrahydrofolate + GAR <-> H+ + Tetrahydrofolate + N-Formyl-GAR | cytosol | 2.1.2.2 | 1599__SBML_DOT)SBML_DOT__peg_._635 or 1599__SBML_DOT)SBML_DOT__peg_._635 | -
5'-Phosphoribosylformylglycinamide:L-glutamine amido-ligase (ADP-forming) | H2O + ATP + L-Glutamine + N-Formyl-GAR -> ADP + Phosphate + L-Glutamate + H+ + 5'-Phosphoribosylformylglycinamidine | cytosol | 6.3.5.3 | (1599__SBML_DOT)SBML_DOT__peg_._639 or 1599__SBML_DOT)SBML_DOT__peg_._640) and 1599__SBML_DOT)SBML_DOT__peg_._638 and 1599__SBML_DOT)SBML_DOT__peg_._641 | -
2-(Formamido)-N1-(5-phosphoribosyl)acetamidine cyclo-ligase (ADP-forming) | ATP + 5'-Phosphoribosylformylglycinamidine <-> ADP + Phosphate + H+ + AIR | cytosol | 6.3.3.1 | 1599__SBML_DOT)SBML_DOT__peg_._636 or 1599__SBML_DOT)SBML_DOT__peg_._636 | -
IMP 1,2-hydrolase (decyclizing) | H2O + IMP <-> FAICAR | cytosol | 2.1.2.3, 3.5.4.10 | 1599__SBML_DOT)SBML_DOT__peg_._634 and 1599__SBML_DOT)SBML_DOT__peg_._634 | -
IMP:NAD+ oxidoreductase | H2O + NAD + IMP <-> NADH + H+ + XMP | cytosol | 1.1.1.205 | 1599__SBML_DOT)SBML_DOT__peg_._115 | -
Xanthosine-5'-phosphate:L-glutamine amido-ligase (AMP-forming) | H2O + ATP + L-Glutamine + XMP -> PPi + AMP + L-Glutamate + 3 H+ + GMP | cytosol | 6.3.5.2 | - | -
ATP:GMP phosphotransferase | ATP + H+ + GMP <-> ADP + GDP | cytosol | 2.7.4.8 | 1599__SBML_DOT)SBML_DOT__peg_._613 or 1599__SBML_DOT)SBML_DOT__peg_._613 | -
Deoxyguanosine:orthophosphate ribosyltransferase | Phosphate + Deoxyguanosine <-> Guanine + deoxyribose-1-phosphate | cytosol | 2.4.2.1, 2.4.2.4 | 1599__SBML_DOT)SBML_DOT__peg_._1554 | -
Guanine aminohydrolase | H2O + H+ + Guanine -> NH3 + XAN | cytosol | 3.5.4.3 | 1599__SBML_DOT)SBML_DOT__peg_._1093 | -
XMP:pyrophosphate phosphoribosyltransferase | PRPP + XAN -> PPi + H+ + XMP | cytosol | 2.4.2.22, 2.4.2.8 | 1599__SBML_DOT)SBML_DOT__peg_._1012 or 1599__SBML_DOT)SBML_DOT__peg_._767 | -
Xanthosine:orthophosphate ribosyltransferase | Phosphate + Xanthosine <-> XAN + Ribose 1-phosphate | cytosol | 2.4.2.-, 2.4.2.1 | 1599__SBML_DOT)SBML_DOT__peg_._1554 | -
inosine:phosphate alpha-D-ribosyltransferase | Phosphate + Inosine <-> HYXN + Ribose 1-phosphate | cytosol | 2.4.2.1, 2.4.2.15 | 1599__SBML_DOT)SBML_DOT__peg_._1554 | -
IMP:diphosphate phospho-D-ribosyltransferase | PRPP + HYXN -> PPi + H+ + IMP | cytosol | 2.4.2.8 | 1599__SBML_DOT)SBML_DOT__peg_._1012 | -
Adenine aminohydrolase | H2O + H+ + Adenine <-> NH3 + HYXN | cytosol | 3.5.4.2 | 1599__SBML_DOT)SBML_DOT__peg_._1095 or 1599__SBML_DOT)SBML_DOT__peg_._538 | -
Deoxyinosine:orthophosphate ribosyltransferase | Phosphate + Deoxyinosine <-> HYXN + deoxyribose-1-phosphate | cytosol | 2.4.2.1, 2.4.2.4 | 1599__SBML_DOT)SBML_DOT__peg_._1554 | -
Deoxyadenosine:orthophosphate ribosyltransferase | Phosphate + Deoxyadenosine <-> Adenine + deoxyribose-1-phosphate | cytosol | 2.4.2.1 | 1599__SBML_DOT)SBML_DOT__peg_._1554 | -
AMP:diphosphate phospho-D-ribosyltransferase | PRPP + Adenine -> PPi + AMP + H+ | cytosol | 2.4.2.7, 2.4.2.8 | 1599__SBML_DOT)SBML_DOT__peg_._319 | -
Adenosine:phosphate alpha-D-ribosyltransferase | Phosphate + Adenosine <-> Adenine + Ribose 1-phosphate | cytosol | 2.4.2.1 | 1599__SBML_DOT)SBML_DOT__peg_._1554 | -
urate-3-ribonucleoside:phosphate D-ribosyltransferase | Phosphate + Urate-3-ribonucleoside <-> Urate + Ribose 1-phosphate | cytosol | 2.4.2.16 | 1599__SBML_DOT)SBML_DOT__peg_._1550 | -
5-phosphoribosylamine:diphosphate phospho-alpha-D-ribosyltransferase (glutamate-amidating) | H2O + L-Glutamine + PRPP -> PPi + L-Glutamate + H+ + 5-Phosphoribosylamine | cytosol | 2.4.2.14 | 1599__SBML_DOT)SBML_DOT__peg_._637 | -
5-Phospho-D-ribosylamine:glycine ligase (ADP-forming) | ATP + Glycine + 5-Phosphoribosylamine -> ADP + Phosphate + H+ + GAR | cytosol | 6.3.4.13 | 1599__SBML_DOT)SBML_DOT__peg_._633 | -
1-(5-Phosphoribosyl)-5-amino-4-carboxyimidazole:L-aspartate ligase (ADP-forming) | ATP + L-Aspartate + 5'-Phosphoribosyl-4-carboxy-5-aminoimidazole -> ADP + Phosphate + H+ + SAICAR | cytosol | 6.3.2.6 | 1599__SBML_DOT)SBML_DOT__peg_._642 or 1599__SBML_DOT)SBML_DOT__peg_._636 | -
ADPribose ribophosphohydrolase | H2O + ADPribose -> AMP + 2 H+ + ribose-5-phosphate | cytosol | 3.6.1.-, 3.6.1.13, 3.6.1.21 | 1599__SBML_DOT)SBML_DOT__peg_._1577 | -
ATP:deoxyadenosine 5'-phosphotransferase | ATP + Deoxyadenosine <-> ADP + H+ + dAMP | cytosol | 2.7.1.76 | 1599__SBML_DOT)SBML_DOT__peg_._1057 and 1599__SBML_DOT)SBML_DOT__peg_._1057 | -
ATP:dAMP phosphotransferase | ATP + H+ + dAMP <-> ADP + dADP | cytosol | 2.7.4.11, 2.7.4.3 | 1599__SBML_DOT)SBML_DOT__peg_._892 | -
2'-Deoxyadenosine 5'-diphosphate:oxidized-thioredoxin 2'-oxidoreductase | ADP + trdrd -> H2O + dADP + trdox | cytosol | 1.17.4.1 | (1599__SBML_DOT)SBML_DOT__peg_._169 or 1599__SBML_DOT)SBML_DOT__peg_._179) and (1599__SBML_DOT)SBML_DOT__peg_._180 or 1599__SBML_DOT)SBML_DOT__peg_._935) and (1599__SBML_DOT)SBML_DOT__peg_._181 or 1599__SBML_DOT)SBML_DOT__peg_._182 or 1599__SBML_DOT)SBML_DOT__peg_._936) | -
ATP:GTP 3'-diphosphotransferase | ATP + GTP <-> AMP + 2 H+ + Guanosine 5'-triphosphate,3'-diphosphate | cytosol | 2.7.6.5 | 1599__SBML_DOT)SBML_DOT__peg_._1326 or 1599__SBML_DOT)SBML_DOT__peg_._1781 | -
ATP:adenosine 5'-phosphotransferase | ATP + Adenosine <-> ADP + AMP + H+ | cytosol | 2.7.1.20, 2.7.1.74 | 1599__SBML_DOT)SBML_DOT__peg_._439 | -
2'-Deoxyguanosine 5'-diphosphate:oxidized-thioredoxin 2'-oxidoreductase | GDP + trdrd -> H2O + dGDP + trdox | cytosol | 1.17.4.1 | (1599__SBML_DOT)SBML_DOT__peg_._169 or 1599__SBML_DOT)SBML_DOT__peg_._179) and (1599__SBML_DOT)SBML_DOT__peg_._180 or 1599__SBML_DOT)SBML_DOT__peg_._935) and (1599__SBML_DOT)SBML_DOT__peg_._181 or 1599__SBML_DOT)SBML_DOT__peg_._182 or 1599__SBML_DOT)SBML_DOT__peg_._936) | -
ATP:carbamate phosphotransferase | ATP + CO2 + NH3 <-> ADP + 2 H+ + Carbamoylphosphate | cytosol | 2.7.2.2 | 1599__SBML_DOT)SBML_DOT__peg_._62 | -
5-Hydroxyisourate amidohydrolase | H2O + 5-Hydroxyisourate -> H+ + 5-Hydroxy-2-oxo-4-ureido-2,5-dihydro-1H-imidazole-5-carboxylate | cytosol | 3.5.2.17 | 1599__SBML_DOT)SBML_DOT__peg_._923 | -
rxn04457 | 5-Hydroxy-2-oxo-4-ureido-2,5-dihydro-1H-imidazole-5-carboxylate -> CO2 + (R)-Allantoin | cytosol | - | - | -
Deoxyadenosine aminohydrolase | H2O + H+ + Deoxyadenosine -> NH3 + Deoxyinosine | cytosol | 3.5.4.4 | 1599__SBML_DOT)SBML_DOT__peg_._1093 | -
Adenosine aminohydrolase | H2O + H+ + Adenosine -> NH3 + Inosine | cytosol | 3.5.4.4 | 1599__SBML_DOT)SBML_DOT__peg_._1093 | -
2'-Deoxyadenosine 5'-triphosphate:oxydized-thioredoxin 2'-oxidoreductase | ATP + trdrd -> H2O + dATP + trdox | cytosol | 1.17.4.2 | 1599__SBML_DOT)SBML_DOT__peg_._1139 | -

Subsystem: Purine metabolism